Pathway: Base excision repair - Rickettsia rickettsii Arizona
KEGG pathway rra03410
Organism: Rickettsia rickettsii Arizona (Prokaryotes > Bacteria > Alphaproteobacteria > Rickettsia)
Genes are placed on KEGG's reference pathway by orthology. The organism may not use every step.
Class: Genetic Information Processing > Replication and repair

[Genes]
  RPO_06380: endonuclease III [K10773; EC 3.2.2.-, 4.2.99.18]
  RPO_02705: 3-methyladenine DNA glycosylase [K03652; EC 3.2.2.21]
  RPO_05790: formamidopyrimidine/5-formyluracil/5-hydroxymethyluracil DNA glycosylase [K10563; EC 3.2.2.23, 4.2.99.18]
  RPO_07230: uracil DNA glycosylase superfamily protein [K21929; EC 3.2.2.27]
  RPO_01960: exodeoxyribonuclease III [K01142; EC 3.1.11.2]
  RPO_05730: exodeoxyribonuclease III [K01142; EC 3.1.11.2]
  RPO_03920: single-stranded-DNA-specific exonuclease RecJ [K07462; EC 3.1.-.-]
  ligA (RPO_06145): NAD-dependent DNA ligase LigA [K01972; EC 6.5.1.2]
